De Novo Triacylglycerol Biosynthesis TG(18:1(11Z)/22:5(4Z,7Z,10Z,13Z,16Z)/24:0) (SMP0066361, PW067371)

Organism: Mus musculus
Category: Metabolite Pathway / Metabolic

Reactions and transport:
1. NADH + Dihydroxyacetone phosphate + Hydrogen Ion => NAD + Glycerol 3-phosphate; enzyme: Glycerol-3-phosphate dehydrogenase [NAD(+)], cytoplasmic (Gpd1)
2. Glycerol 3-phosphate + cis-Vaccenoyl-CoA => Coenzyme A + LPA(18:1(11Z)/0:0); enzyme: Glycerol-3-phosphate acyltransferase 1, mitochondrial (Gpam)
3. Transport: LPA(18:1(11Z)/0:0) [Mitochondrial Outer Membrane] => LPA(18:1(11Z)/0:0) [Endoplasmic Reticulum Membrane]
4. Osbondoyl-CoA + LPA(18:1(11Z)/0:0) => Coenzyme A + PA(18:1(11Z)/22:5(4Z,7Z,10Z,13Z,16Z)); enzyme: 1-acyl-sn-glycerol-3-phosphate acyltransferase beta (Agpat2)
5. Water + PA(18:1(11Z)/22:5(4Z,7Z,10Z,13Z,16Z)) => DG(18:1(11Z)/22:5(4Z,7Z,10Z,13Z,16Z)/0:0) + Phosphate; enzyme: Phosphatidate phosphatase LPIN1 (Lpin1)
6. Tetracosanoyl-CoA + DG(18:1(11Z)/22:5(4Z,7Z,10Z,13Z,16Z)/0:0) => Coenzyme A + TG(18:1(11Z)/22:5(4Z,7Z,10Z,13Z,16Z)/24:0); enzyme: Diacylglycerol O-acyltransferase 1 (Dgat1)

Linked pathways:
Glycolysis via Dihydroxyacetone phosphate

Proteins:
Diacylglycerol O-acyltransferase 1 (Dgat1, Q9Z2A7); Glycerol-3-phosphate acyltransferase 1, mitochondrial (Gpam, Q61586); Phosphatidate phosphatase LPIN1 (Lpin1, Q91ZP3); 1-acyl-sn-glycerol-3-phosphate acyltransferase beta (Agpat2, Q8K3K7); Glycerol-3-phosphate dehydrogenase [NAD(+)], cytoplasmic (Gpd1, P13707)

Metabolites:
Coenzyme A; DG(18:1(11Z)/22:5(4Z,7Z,10Z,13Z,16Z)/0:0); Dihydroxyacetone phosphate; Glycerol 3-phosphate; Hydrogen Ion; LPA(18:1(11Z)/0:0); NAD; NADH; Osbondoyl-CoA; PA(18:1(11Z)/22:5(4Z,7Z,10Z,13Z,16Z)); Phosphate; TG(18:1(11Z)/22:5(4Z,7Z,10Z,13Z,16Z)/24:0); Tetracosanoyl-CoA; Water; cis-Vaccenoyl-CoA

Summary:
A triglyceride (TG, triacylglycerol, TAG, or triacylglyceride) is an ester derived from glycerol and three fatty acids. Triglycerides are the main constituents of body fat in humans and other animals, as well as vegetable fat. They are also present in the blood to enable the bidirectional transference of adipose fat and blood glucose from the liver, and are a major component of human skin oils (Wikipedia). De novo biosynthesis of triglycerides is also known as the phosphatidic acid pathway, and it is mainly associated with the liver and adipose tissue. All membrane-localized enzymes are coloured dark green in the image. First, dihydroxyacetone phosphate (or glycerone phosphate) from glycolysis is used by the cytosolic enzyme glycerol-3-phosphate dehydrogenase [NAD(+)] to synthesize sn-glycerol 3-phosphate. Second, the mitochondrial outer membrane enzyme glycerol-3-phosphate acyltransferase esterifies an acyl-group to the sn-1 position of sn-glycerol 3-phosphate to form 1-acyl-sn-glycerol 3-phosphate (lysophosphatidic acid or LPA). The next three steps are localized to the endoplasmic reticulum membrane. The enzyme 1-acyl-sn-glycerol-3-phosphate acyltransferase converts LPA into phosphatidic acid (1,2-diacyl-sn-glycerol 3-phosphate) by esterifying an acyl-group to the sn-2 position of the glycerol backbone. Next, magnesium-dependent phosphatidate phosphatase catalyzes the conversion of phosphatidic acid into diacylglycerol. Last, the enzyme diacylglycerol O-acyltransferase synthesizes triacylglycerol from diacylglycerol and a fatty acyl-CoA.

References:
PMID 8944226, PMID 3027100, PMID 3755721, PMID 3015943, PMID 11792863, PMID 11138012, PMID 16141072